857099.9 (emmamglass/PATHGENN): Selenocompound metabolism
Organism: Streptococcus mutans OMZ175
6 reactions and 18 genes.
The model file names no subsystems; reactions are grouped by the subsystem or pathway that their identifiers have in BiGG, VMH, KEGG or MetaCyc, so a group may be only a fragment of its pathway.
Identifiers like hcv:FTV88_2844 are KEGG genes, often of other species, which seem to stand in for this genome's matching genes.

reaction | equation | compartment | EC | gene rule | PMID
Hydrogen selenide:NADP+ oxidoreductase | Selenite + 3 NADPH + 4 H+ ⇌ Selenide + 3 H2O + 3 NADP | cytosol | 1.8.1.-, 1.8.1.9 | hcv:FTV88_2844 or cln:UPTC3659_1133 or ran:Riean_0106 or lfs:HFV01_06515 or smj:SMULJ23_1524 or bprc:D521_1445 or taci:TDSAC_0959 | -
methaneselenol:NADP+ oxidoreductase | Methylselenic acid + 2 NADPH + 3 H+ ⇌ Methaneselenol + 2 H2O + 2 NADP | cytosol | 1.8.1.9 | hcv:FTV88_2844 or cln:UPTC3659_1133 or ran:Riean_0106 or lfs:HFV01_06515 or smj:SMULJ23_1524 or bprc:D521_1445 or taci:TDSAC_0959 | -
O-phosphorylhomoserine phosphate-lyase (adding selenocysteine) | Selenocysteine + O-Phosphorylhomoserine ⇌ Selenocystathionine + Phosphate | cytosol | 2.5.1.48 | smu:SMU_1675 | -
Selenocystathionine L-homocysteine-lyase (deaminating) | H2O + Selenocystathionine ⇌ NH3 + Pyruvate + Selenohomocysteine | cytosol | 4.4.1.8 | fpe:Ferpe_0257 or smut:SMUGS5_07560 | -
5-methyltetrahydropteroyltri-L-glutamate:L-selenohomocysteine Se-methyltransferase | Selenohomocysteine + 5-Methyltetrahydropteroyltri-L-glutamate ⇌ Selenomethionine + Tetrahydropteroyltri-L-glutamate | cytosol | 2.1.1.13, 2.1.1.14 | smu:SMU_873 or daa:AKL17_2636 or smc:SmuNN2025_0623 | -
ATP:selenate adenylyltransferase | Selenate + ATP ⇌ Adenylylselenate + PPi | cytosol | 2.7.7.4 | gao:A2G06_08380 or fer:FNB15_04195 or gur:Gura_3828 or bvl:BF3285c1_0489 or gdj:Gdia_3126 | -